Arginine and proline metabolism in an organism or community that the file does not name
Subsystem of S21_minglc_871_04-11-2021 (andreas-wagner-uzh/community-assembly-2022), a genome-scale metabolic model of an organism or community that the file does not name. It holds 19 reactions.
The model file names no subsystems; reactions are grouped by the subsystem or pathway that their identifiers have in BiGG, VMH, KEGG or MetaCyc, so a group may be only a fragment of its pathway.

1. Carbamoyl-phosphate:L-ornithine carbamoyltransferase
   Ornithine + cbp → Phosphate + citr-L  (cytosol)

2. L-Arginine iminohydrolase
   H2O + L-Arginine ⇌ NH3 + citr-L  (cytosol)

3. L-Arginine,NADPH:oxygen oxidoreductase (nitric-oxide-forming)
   NADPH + O2 + L-Arginine + H+ → H2O + NADP + N-(omega)-Hydroxyarginine  (cytosol)

4. N-(omega)-Hydroxyarginine,NADPH:oxygen oxidoreductase(nitric-oxide-forming)
   NADPH + 2 O2 + H+ + 2 N-(omega)-Hydroxyarginine → 2 H2O + NADP + 2 citr-L + 2 no  (cytosol)

5. 4-Guanidinobutanal:NAD+ 1-oxidoreductase
   H2O + NAD + 4-Guanidinobutanal → NADH + H+ + 4-Guanidinobutanoate  (cytosol)

6. L-1-Pyrroline-3-hydroxy-5-carboxylate:NADP+ oxidoreductase
   2 H2O + NADP + 3-Hydroxy-L-1-pyrroline-5-carboxylate → NADPH + H+ + (2S,4R)-2-amino-4-hydroxypentanedioate  (cytosol)

7. L-erythro-4-Hydroxyglutamate:2-oxoglutarate aminotransferase
   2-Oxoglutarate + (2S,4R)-2-amino-4-hydroxypentanedioate → L-Glutamate + (2R)-2-hydroxy-4-oxopentanedioate  (cytosol)

8. L-Glutamate 5-semialdehyde:NAD+ oxidoreductase
   H2O + NAD + glu5sa ⇌ NADH + L-Glutamate + H+  (cytosol)

9. L-Ornithine:2-oxo-acid aminotransferase
   2-Oxoglutarate + Ornithine ⇌ L-Glutamate + glu5sa  (cytosol)

10. D-Aspartate:2-oxoglutarate aminotransferase
   Oxaloacetate + (2S,4R)-2-amino-4-hydroxypentanedioate → D-Aspartate + (2R)-2-hydroxy-4-oxopentanedioate  (cytosol)

11. L-Ornithine carboxy-lyase
   Ornithine → CO2 + Putrescine  (cytosol)

12. putrescine:pyruvate aminotransferase
   Pyruvate + Putrescine → L-Alanine + 4-Aminobutanal  (cytosol)

13. 4-Aminobutyraldehyde:NAD+ oxidoreductase
   H2O + NADP + 4-Aminobutanal → NADPH + H+ + 4abut  (cytosol)

14. alpha-Aminobutyryl histidine hydrolase
   L-Histidine + 4abut → H2O + Homocarnosine  (cytosol)

15. L-Histidine:4-aminobutanoate ligase (AMP-forming)
   ATP + L-Histidine + 4abut ⇌ PPi + AMP + Homocarnosine  (cytosol)

16. Urea-1-carboxylate amidohydrolase
   H2O + Allophanate → 2 CO2 + 2 NH3  (cytosol)

17. rxn05129
   Phosphocreatine → Phosphate + Creatinine  (cytosol)

18. L-Ornithine ammonia-lyase(cyclizing)
   Ornithine ⇌ NH3 + L-Proline  (cytosol)

19. L-proline:NAD+ 2-oxidoreductase
   NAD + L-Proline → NADH + H+ + 1-Pyrroline-2-carboxylate  (cytosol)